One subsystem of 2807625.3 (emmamglass/PATHGENN), a genome-scale metabolic model of Staphylococcus sp. SM3655: 3 reactions and 1 gene.
The model file names no subsystems; reactions are grouped by the subsystem or pathway that their identifiers have in BiGG, VMH, KEGG or MetaCyc, so a group may be only a fragment of its pathway.
Gene identifiers with a prefix, such as sau:SA2348, appear to be sequence matches in KEGG and can belong to other species.

reaction | equation | compartment | EC | gene rule | PMID
4,4'-Diapophytoene:Fad Oxidoreductase | FADH2 + 4,4'-Diaponeurosporene => (6E,8E,10E,12E,14E,16E,18E)-2,6,10,15,19,23-hexamethyltetracosa-2,6,8,10,12,14,16,18,22-nonaene + FAD | cytosol | 1.3.8.2 | sau:SA2348 | -
4,4'-Diapophytoene:Fad Oxidoreductase | (6E,8E,10E,12E,14E,16E,18E)-2,6,10,15,19,23-hexamethyltetracosa-2,6,8,10,12,14,16,18,22-nonaene + FADH2 => FAD + (6E,8E,10E,12E,14E,18E)-2,6,10,15,19,23-hexamethyltetracosa-2,6,8,10,12,14,18,22-octaene | cytosol | 1.3.8.2 | sau:SA2348 | -
4,4'-Diapophytoene:Fad Oxidoreductase | (6E,8E,10E,12E,14E,18E)-2,6,10,15,19,23-hexamethyltetracosa-2,6,8,10,12,14,18,22-octaene + FADH2 => FAD + Dehydrosqualene | cytosol | 1.3.8.2 | sau:SA2348 | -

Subsystem: staphyloxanthin biosynthesis